EMBL GEMs Prevotella loescheii DSM 19665 JCM 12249 ATCC 15930: Histidine metabolism
Organism: Prevotella loescheii DSM 19665 JCM 12249 ATCC 15930
5 reactions and 4 genes.
The model file names no subsystems; reactions are grouped by the subsystem or pathway that their identifiers have in BiGG, VMH, KEGG or MetaCyc, so a group may be only a fragment of its pathway.

1. Histidase r (HISDr), EC 4.3.1.3
   L-Histidine → Ammonium + Urocanate  (cytosol)
   Genes: hutH

2. Urocanase (URCN), EC 4.2.1.49
   H2O + Urocanate → 4-Imidazolone-5-propanoate  (cytosol)
   Genes: hutU

3. Imidazolonepropionase (IZPN), EC 3.5.2.7
   H2O + 4-Imidazolone-5-propanoate → H+ + N-Formimidoyl-L-glutamate  (cytosol)
   Genes: hutI

4. N-Formyl-L-glutamate amidohydrolase (NFORGLUAH), EC 3.5.1.68
   H2O + N-Formyl-L-glutamate → Formate + L-Glutamate + 2 H+  (cytosol)

5. Phosphoribosylpyrophosphate synthetase (PRPPS), EC 2.7.6.1
   ATP + Alpha-D-Ribose 5-phosphate ⇌ AMP + H+ + 5-Phospho-alpha-D-ribose 1-diphosphate  (cytosol)
   Genes: F453_RS0100750